LLm2 (Chrats-Melkonian/mi_cheese): Citric Acid Cycle
Organism: an organism or community that the file does not name
11 reactions and 9 genes.
The model file names no subsystems; reactions are grouped by the subsystem or pathway that their identifiers have in BiGG, VMH, KEGG or MetaCyc, so a group may be only a fragment of its pathway.

reaction | equation | compartment | EC | gene rule | PMID
Fumarate reductase | Fumarate + Menaquinol 8 -> Menaquinone 8 + Succinate | cytosol | - | CHCC6086_ID_2_79 | -
Fumarate reductase | 2-Demethylmenaquinol 8 + Fumarate -> 2-Demethylmenaquinone 8 + Succinate | cytosol | 1.3.99.1 | CHCC6086_ID_2_79 | -
Malate dehydrogenase | L-Malate + Nicotinamide adenine dinucleotide <-> H+ + Nicotinamide adenine dinucleotide - reduced + Oxaloacetate | cytosol | 1.1.1.37 | CHCC6086_ID_15_165 | -
Citrate synthase | Acetyl-CoA + H2O + Oxaloacetate -> Citrate + Coenzyme A + H+ | cytosol | 2.3.3.3 | CHCC6086_ID_6_116 or CHCC6086_ID_6_117 | -
Aconitase | Citrate <-> Isocitrate | cytosol | 4.2.1.3 | CHCC6086_ID_6_115 | -
Aconitase (half-reaction B, Isocitrate hydro-lyase) | Cis-Aconitate + H2O <-> Isocitrate | cytosol | 4.2.1.3 | CHCC6086_ID_6_115 | -
Isocitrate dehydrogenase (NADP) | Isocitrate + Nicotinamide adenine dinucleotide phosphate <-> 2-Oxoglutarate + CO2 + Nicotinamide adenine dinucleotide phosphate - reduced | cytosol | 1.1.1.42 | CHCC6086_ID_6_114 | -
2-Oxogluterate dehydrogenase | 2-Oxoglutarate + Coenzyme A + Nicotinamide adenine dinucleotide -> CO2 + Nicotinamide adenine dinucleotide - reduced + Succinyl-CoA | cytosol | 2.3.1.61 | CHCC6086_ID_24_3 or CHCC6086_ID_2_277 | -
2 oxoglutarate decarboxylase | 2-Oxoglutarate + H+ -> CO2 + Succinic semialdehyde | cytosol | 4.1.1.71 | CHCC6086_ID_6_31 | -
Aconitase (half-reaction A, Citrate hydro-lyase) | Citrate <-> Cis-Aconitate + H2O | cytosol | 4.2.1.3 | CHCC6086_ID_6_115 | -
Succinate dehydrogenase | Flavin adenine dinucleotide reduced + Fumarate -> Flavin adenine dinucleotide oxidized + Succinate | cytosol | 1.3.5.1 | CHCC6086_ID_2_79 | -

Genes: CHCC6086_ID_6_115, CHCC6086_ID_24_3, CHCC6086_ID_2_277, CHCC6086_ID_6_116, CHCC6086_ID_6_117, CHCC6086_ID_2_79, CHCC6086_ID_6_114, CHCC6086_ID_15_165, CHCC6086_ID_6_31